Oxidative phosphorylation - Gluconacetobacter diazotrophicus PA1 5 (JGI)
KEGG pathway gdj00190
Organism: Gluconacetobacter diazotrophicus PA1 5 (JGI) (Prokaryotes > Bacteria > Alphaproteobacteria > Gluconacetobacter)
Projected from a reference pathway through KEGG orthologs, so not all of it need apply to this organism.
Class: Metabolism > Energy metabolism

Reactions
* Succinate + Quinone => Fumarate + Hydroquinone. Quinone + Succinate <=> Hydroquinone + Fumarate (R02164, EC 1.3.5.1). Catalysed by succinate dehydrogenase flavoprotein subunit: Gdia_2107; succinate dehydrogenase iron-sulfur subunit: Gdia_2106; succinate dehydrogenase cytochrome b subunit: Gdia_2109; succinate dehydrogenase membrane anchor subunit: Gdia_2108.
* Ubiquinone + NADH + H+ => Ubiquinol + NAD+. Ubiquinone + NADH + H+ + 4 H+ <=> Ubiquinol + NAD+ + 4 H+ (R11945, EC 7.1.1.2). Catalysed by NADH-quinone oxidoreductase subunit A: Gdia_0718, Gdia_3328; NADH-quinone oxidoreductase subunit B: Gdia_0717, Gdia_3329; NADH-quinone oxidoreductase subunit C: Gdia_3330; NADH-quinone oxidoreductase subunit D: Gdia_3331; NADH-quinone oxidoreductase subunit E: Gdia_0715, Gdia_3332; NADH-quinone oxidoreductase subunit F: Gdia_0714, Gdia_3333; NADH-quinone oxidoreductase subunit G: Gdia_0713, Gdia_3334; NADH-quinone oxidoreductase subunit H: Gdia_0712, Gdia_3335; NADH-quinone oxidoreductase subunit I: Gdia_0711, Gdia_3336; NADH-quinone oxidoreductase subunit J: Gdia_0710, Gdia_3337; NADH-quinone oxidoreductase subunit K: Gdia_0709, Gdia_3338; NADH-quinone oxidoreductase subunit L: Gdia_0708, Gdia_3339; NADH-quinone oxidoreductase subunit M: Gdia_0707, Gdia_1407; NADH-quinone oxidoreductase subunit N: Gdia_0706, Gdia_3340; NADH-quinone oxidoreductase subunit C/D: Gdia_0716.

Other genes on the map
* Gdia_2371: NADH dehydrogenase [K03885; EC 1.6.5.9]
* Gdia_3181: ubiquinol-cytochrome c reductase, iron-sulfur subunit [K00411; EC 7.1.1.8]
* Gdia_0278: Cytochrome b/b6 domain [K00412]
* Gdia_0277: cytochrome c1 [K00413]
* Gdia_0319: protoheme IX farnesyltransferase [K02257; EC 2.5.1.141]
* Gdia_0256: cytochrome o ubiquinol oxidase subunit IV [K02300]
* Gdia_0825: conserved hypothetical protein [K02277; EC 7.1.1.9]
* Gdia_0826: cytochrome c oxidase subunit III [K02276; EC 7.1.1.9]
* Gdia_0320: Cytochrome-c oxidase [K02274; EC 7.1.1.9]
* Gdia_0827: cytochrome c oxidase, subunit I [K02274; EC 7.1.1.9]
* Gdia_0828: cytochrome c oxidase, subunit II [K02275; EC 7.1.1.9]
* Gdia_2047: cytochrome oxidase assembly [K02259; EC 1.17.99.9]
* Gdia_0257: cytochrome o ubiquinol oxidase, subunit III [K02299]
* Gdia_0258: cytochrome o ubiquinol oxidase, subunit I [K02298; EC 7.1.1.3]
* Gdia_0259: ubiquinol oxidase, subunit II [K02297; EC 7.1.1.3]
* Gdia_1472: cytochrome bd ubiquinol oxidase subunit I [K00425; EC 7.1.1.7]
* Gdia_1473: cytochrome d ubiquinol oxidase, subunit II [K00426; EC 7.1.1.7]
* Gdia_0100: cytochrome c class I [K08738]
* Gdia_1315: ATP synthase F1, alpha subunit [K02111; EC 7.1.2.2, 7.2.2.1]
* Gdia_1313: ATP synthase F1, beta subunit [K02112; EC 7.1.2.2, 7.2.2.1]
* Gdia_1314: ATP synthase F1, gamma subunit [K02115]
* Gdia_1316: ATP synthase F1, delta subunit [K02113]
* Gdia_1312: ATP synthase F1, epsilon subunit [K02114]
* Gdia_1893: ATP synthase F0, A subunit [K02108]
* Gdia_1890: H+transporting two-sector ATPase B/B' subunit [K02109]
* Gdia_1891: H+transporting two-sector ATPase B/B' subunit [K02109]
* Gdia_1892: H+transporting two-sector ATPase C subunit [K02128]
* Gdia_2890: Inorganic diphosphatase [K01507; EC 3.6.1.1]
* Gdia_0233: Polyphosphate kinase [K00937; EC 2.7.4.1]

Modules complete in this genome
* NADH:quinone oxidoreductase, prokaryotes (M00144)
* Succinate dehydrogenase, prokaryotes (M00149)
* Cytochrome bc1 complex respiratory unit (M00151)
* Cytochrome c oxidase, prokaryotes (M00155)
* Cytochrome o ubiquinol oxidase (M00417)
